Organism: Saccharomyces cerevisiae
Category: Metabolite Pathway / Metabolic

Description
The biosynthesis of cardiolipin (CL) begins in the endoplasmic reticulum. Glycerone phosphate interacts with an NADPH resulting in the release of NADP and glycerol 3-phosphate. Glycerol 3-phosphate reacts with glycerol-3-phosphate O-acyltransferase resulting in the release of 1-acyl-sn-glycerol 3-phosphate (lysophosphatidic acid or LysoPA). The resulting compound reacts with an acyl-CoA via lysophosphatidate acyltransferase, resulting in the release of a phosphatidic acid (PA or 1,2-diacyl-sn-glycerol 3-phosphate). Phosphatidic acid is transported to the mitochondrial outer membrane. Once in, it gets transported into the mitochondrial inner membrane. The phosphatidic acid reacts with cytidine triphosphate through a phosphatidate cytidyltransferase resulting in the release of a CDP-diacylglycerol (CDP-DG). The resulting compound reacts with a glycerol 3-phosphate through a CDP-diacylglycerol-glycerol-3-phosphate 3-phosphatidyltransferase resulting in the release of cytidine monophosphate and phosphatidylglycerophosphate (PGP). PGP reacts with phosphatidylglycerophosphatase GEP4 resulting in the release of phosphatidylglycerol (PG). PG reacts with a CDP-DG through a cardiolipin synthase resulting in the release of CL and cytidine monophosphate. Cardiolipin remodelling begins with the removal of an acyl chain to form 1-monolysocardiolipin (1-MLCL) via the lipase Cld1p. This is followed by the enzyme Taz1p transferring an acyl chain from a phospholipid (e.g. phosphatidylcholine) to reform cardiolipin.

Proteins
Glycerol-3-phosphate O-acyltransferase 2 (GPT2, P36148); Glycerol-3-phosphate O-acyltransferase 1 (SCT1, P32784); acyl-CoA:lyso-phospholipid acyltransferase (ALE1, Q08548); Probable 1-acyl-sn-glycerol-3-phosphate acyltransferase (SLC1, P33333); Lipase 4 (TGL4, P36165); Lysophosphatidic acid:oleoyl-CoA acyltransferase 1 (LOA1, Q06508); Lipase 5 (TGL5, Q12043); CDP-diacylglycerol--glycerol-3-phosphate 3-phosphatidyltransferase (PGS1, P25578); Phosphatidate cytidylyltransferase, mitochondrial (TAM41, P53230); Phosphatidylglycerophosphatase GEP4, mitochondrial (GEP4, P38812); Protein UPS1, mitochondrial (UPS1, Q05776); Mitochondrial distribution and morphology protein 34 (MDM34, P53083); Phosphatidate cytidylyltransferase (CDS1, P38221); Mitochondrial distribution and morphology protein 35 (MDM35, O60200); Maintenance of mitochondrial morphology protein 1 (MMM1, P41800); Mitochondrial distribution and morphology protein 10 (MDM10, P18409); Mitochondrial distribution and morphology protein 12 (MDM12, Q92328); Cardiolipin synthase (CMP-forming) (CRD1, Q07560); lipase Cldp1 (CENPK1137D_3078, N1P9W4); transacylase Taz1p (CENPK1137D_1833, N1NWI7)

Metabolites
(2E)-Hexadecenoyl-CoA; 1-MLCL(0:0/10:0/16:0/20:1(13Z)); 1-palmitoylglycerol 3-phosphate; 2-MLCL(16:0/16:0/16:0/0:0); CDP-DG(10:0/16:0); CDP-DG(20:1(13Z)/24:0); CL(10:0/16:0/20:1(13Z)/24:0); Coenzyme A; Cytidine monophosphate; Cytidine triphosphate; Glycerol 3-phosphate; Glycerone phosphate; Hydrogen Ion; NADP; NADPH; PA(10:0/16:0); PG(16:0/16:0); PGP(16:0/16:0); Palmityl-CoA; Phosphate; Pyrophosphate; Water

Reactions
1. Hydrogen Ion + Glycerone phosphate + NADPH => NADP + Glycerol 3-phosphate
2. (2E)-Hexadecenoyl-CoA + Glycerol 3-phosphate => Coenzyme A + 1-palmitoylglycerol 3-phosphate; catalysed by Glycerol-3-phosphate O-acyltransferase (GPT2, SCT1)
3. Palmityl-CoA + 1-palmitoylglycerol 3-phosphate => Coenzyme A + PA(10:0/16:0); catalysed by oleoyl-CoA: lysophosphatidate acyltransferase (LOA1, ALE1, TGL4, SLC1, TGL5)
4. Transport: PA(10:0/16:0) [Mitochondrial Outer Membrane] => PA(10:0/16:0) [Inner Membrane]; transporter: Ups1/Mdm35p heterodimer (UPS1, MDM35)
5. Transport: PA(10:0/16:0) [Endoplasmic Reticulum] => PA(10:0/16:0) [Mitochondrial Outer Membrane]; transporter: ERMES COMPLEX (MMM1, MDM12, MDM10, MDM34)
6. PA(10:0/16:0) + Cytidine triphosphate + Hydrogen Ion => CDP-DG(10:0/16:0) + Pyrophosphate; catalysed by Phosphatidate cytidylyltransferase (CDS1, TAM41); EC 2.7.7.41
7. CDP-DG(10:0/16:0) + Glycerol 3-phosphate => Cytidine monophosphate + PGP(16:0/16:0) + Hydrogen Ion; catalysed by CDP-diacylglycerol--glycerol-3-phosphate 3-phosphatidyltransferase (PGS1); EC 2.7.8.5
8. Water + PGP(16:0/16:0) => PG(16:0/16:0) + Phosphate; catalysed by Phosphatidylglycerophosphatase GEP4, mitochondrial (GEP4); EC 3.1.3.27
9. CDP-DG(20:1(13Z)/24:0) + PG(16:0/16:0) => Cytidine monophosphate + CL(10:0/16:0/20:1(13Z)/24:0) + Hydrogen Ion; catalysed by Cardiolipin synthase (CMP-forming) (CRD1); EC 2.7.8.41
10. CL(10:0/16:0/20:1(13Z)/24:0) => CL(10:0/16:0/20:1(13Z)/24:0) (the change is not specified)
11. CL(10:0/16:0/20:1(13Z)/24:0) => 1-MLCL(0:0/10:0/16:0/20:1(13Z)); catalysed by lipase Cldp1 (CENPK1137D_3078)
12. 1-MLCL(0:0/10:0/16:0/20:1(13Z)) => 2-MLCL(16:0/16:0/16:0/0:0)
13. 2-MLCL(16:0/16:0/16:0/0:0) => 2-MLCL(16:0/16:0/16:0/0:0) (the change is not specified)
14. 2-MLCL(16:0/16:0/16:0/0:0) => CL(10:0/16:0/20:1(13Z)/24:0); catalysed by transacylase Taz1p (CENPK1137D_1833)

References
PMID 8196651, PMID 7961476, PMID 15210723, PMID 7476212, PMID 8789261, PMID 9169874, PMID 11544256, PMID 8196765, PMID 24374639, PMID 7608137, PMID 1332308, PMID 8972579, PMID 8203164

Pathway: Cardiolipin Biosynthesis CL(10:0/16:0/20:1(13Z)/24:0) (SMP0004503, PW005301)